# Steroid degradation - Xanthomonas sp. GW
KEGG pathway xag00984
Organism: Xanthomonas sp. GW (Prokaryotes > Bacteria > other Gammaproteobacteria > Xanthomonas)
Derived from the reference map by orthology, which does not show that the pathway is active here.
Class: Metabolism > Xenobiotics biodegradation and metabolism

[Reactions]
- 3-[(3aS,4S,5R,7aS)-5-Hydroxy-7a-methyl-1-oxooctahydro-1H-inden-4-yl]-3-oxopropanoyl-CoA => Acetyl-CoA + (3aS,4S,5R,7aS)-5-Hydroxy-7a-methyl-1-oxooctahydro-1H-indene-4-carboxyl-CoA. 3-[(3aS,4S,5R,7aS)-5-Hydroxy-7a-methyl-1-oxooctahydro-1H-inden-4-yl]-3-oxopropanoyl-CoA + CoA <=> (3aS,4S,5R,7aS)-5-Hydroxy-7a-methyl-1-oxooctahydro-1H-indene-4-carboxyl-CoA + Acetyl-CoA (R13479, EC 2.3.1.16). Catalysed by acetyl-CoA acyltransferase: fadA (HEP73_02043).
- 9-Carboxy-6-methyl-3,7-dioxononanoyl-CoA => Acetyl-CoA + 7-Carboxy-4-methyl-5-oxoheptanoyl-CoA. 9-Carboxy-6-methyl-3,7-dioxononanoyl-CoA + CoA <=> 7-Carboxy-4-methyl-5-oxoheptanoyl-CoA + Acetyl-CoA (R13483, EC 2.3.1.16). Catalysed by acetyl-CoA acyltransferase: fadA.
- 3,24-Dioxocholest-4-en-26-oyl-CoA => Propanoyl-CoA + 3-Oxochol-4-en-24-oyl-CoA. 3,24-Dioxocholest-4-en-26-oyl-CoA + CoA <=> 3-Oxochol-4-en-24-oyl-CoA + Propanoyl-CoA (R13467, EC 2.3.1.16). Catalysed by acetyl-CoA acyltransferase: fadA.
- 3,22-Dioxochol-4-en-24-oyl-CoA => Acetyl-CoA + 3-Oxopregnene-20-carboxyl-CoA. 3,22-Dioxochol-4-en-24-oyl-CoA + CoA <=> 3-Oxopregnene-20-carboxyl-CoA + Acetyl-CoA (R13471, EC 2.3.1.16). Catalysed by acetyl-CoA acyltransferase: fadA.
